One subsystem of AGORA2 Enterobacter cloacae subsp cloacae GS1, a genome-scale metabolic model of Enterobacter cloacae subsp cloacae GS1, version 2.01: 6 reactions and 9 genes.

- Acetoacetate + ATP + CoA → Acetoacetyl-CoA + AMP + Diphosphate in the cytosol. Acetoacetyl Coenzyme A:Acetate Coa-Transferase (EC 6.2.1.16), encoded by unknown gene and PGS1_12176.
- (Z)-but-2-ene-1,2,3-tricarboxylate + H2O ⇌ (2S,3R)-3-hydroxybutane-1,2,3-tricarboxylate in the cytosol. 2-Methylisocitrate Dehydratase (EC 4.2.1.99), encoded by PGS1_02410.
- 2-Oxobutanoate + CoA → Formate + Propanoyl-CoA in the cytosol. 2-Oxobutanoate formate lyase (EC 2.3.1.54), encoded by (PGS1_14711 or PGS1_21077 or PGS1_06555) or PGS1_21077.
- phosphate + Propanoyl-CoA → CoA + Propanoyl phosphate in the cytosol. Phosphate acetyltransferase (EC 2.3.1.8), encoded by PGS1_17171.
- ADP + Propanoyl phosphate ⇌ ATP + Propionate in the cytosol. Propionate kinase (EC 2.7.2.1), encoded by (PGS1_17176 or PGS1_21082) or PGS1_21082.
- ATP + CoA + Propionate → ADP + phosphate + Propanoyl-CoA in the cytosol. Acetate Coenzyme A Ligase (ADP-Forming) (EC 6.2.1.13), encoded by PGS1_13487 and unknown gene.

Subsystem: Propanoate metabolism